One subsystem of DL (cumbof/muODE), a genome-scale metabolic model of an organism or community that the file does not name: 20 reactions and 8 genes.

reaction | equation | compartment | EC | gene rule | PMID
Ethanol:NAD+ oxidoreductase | NAD + Ethanol <=> H+ + NADH + Acetaldehyde | cytosol | 1.1.1.1 | CP102280_1_1227 or CP102280_1_1331 or CP102280_1_1912 or CP102280_1_2056 or CP102280_1_402 or CP102280_1_472 | -
acetaldehyde:NAD+ oxidoreductase (CoA-acetylating) | NAD + CoA + Acetaldehyde <=> H+ + NADH + Acetyl-CoA | cytosol | 1.2.1.10 | CP102280_1_472 | -
Glycerol:NAD+ oxidoreductase | NAD + Glycerol <=> H+ + NADH + D-Glyceraldehyde | cytosol | 1.1.1.1 | CP102280_1_1227 or CP102280_1_1331 or CP102280_1_159 or CP102280_1_1912 or CP102280_1_2056 or CP102280_1_34 or CP102280_1_402 or CP102280_1_472 | -
butanal:NAD+ oxidoreductase (CoA-acylating) | NAD + CoA + Butanal <=> H+ + NADH + Butyryl-CoA | cytosol | 1.2.1.57 | CP102280_1_472 | -
Retinol:NAD+ oxidoreductase | NAD + Retinol <=> H+ + NADH + Retinal | cytosol | 1.1.1.1 | CP102280_1_1227 or CP102280_1_1331 or CP102280_1_1912 or CP102280_1_2056 or CP102280_1_402 or CP102280_1_472 | -
(R)-Mevalonate:NAD+ oxidoreductase | NADH + Mevaldate => NAD + Mevalonic acid | cytosol | 1.1.1.1 | CP102280_1_1227 or CP102280_1_1331 or CP102280_1_1912 or CP102280_1_2056 or CP102280_1_402 or CP102280_1_472 | -
Propane-1,3-diol:NAD+ 1-oxidoreductase | H+ + NADH + Propanal <=> NAD + Optal | cytosol | 1.1.1.1 | CP102280_1_1227 or CP102280_1_1331 or CP102280_1_1912 or CP102280_1_2056 or CP102280_1_402 or CP102280_1_472 | -
Phenylethylalcohol:NAD+ oxidoreductase | NAD + 2-phenylethanol <=> H+ + NADH + alpha-Tolualdehyde | cytosol | 1.1.1.1 | CP102280_1_1227 or CP102280_1_1331 or CP102280_1_1912 or CP102280_1_2056 or CP102280_1_402 or CP102280_1_472 | -
4-Hydroxyphenylethanol:NAD+ oxidoreductase | NAD + Tyrosol <=> H+ + NADH + 4-Hydroxyphenylacetaldehyde | cytosol | 1.1.1.1 | CP102280_1_1227 or CP102280_1_1331 or CP102280_1_1912 or CP102280_1_2056 or CP102280_1_402 or CP102280_1_472 | -
rxn03282 | NAD + 5beta-Cholestane-3alpha,7alpha,26-triol <=> H+ + NADH + 3alpha,7alpha-Dihydroxy-5beta-cholestan-26-al | cytosol | 1.1.1.1 | CP102280_1_1227 or CP102280_1_1331 or CP102280_1_1912 or CP102280_1_2056 or CP102280_1_402 or CP102280_1_472 | -
3,4-Dihydroxyphenylethyleneglycol:NAD+ oxidoreductase | NAD + 3,4-Dihydroxyphenylethyleneglycol <=> H+ + NADH + 3,4-Dihydroxymandelaldehyde | cytosol | 1.1.1.1 | CP102280_1_1227 or CP102280_1_1331 or CP102280_1_1912 or CP102280_1_2056 or CP102280_1_402 or CP102280_1_472 | -
3-Methylbutanol:NAD(P) oxidoreductase | NAD + Isoamyl alcohol <=> H+ + NADH + 3-Methylbutanal | cytosol | 1.1.1.1 | CP102280_1_1227 or CP102280_1_1331 or CP102280_1_1912 or CP102280_1_2056 or CP102280_1_402 or CP102280_1_472 | -
1-hydroxymethylnaphthalene:NAD+ oxidoreductase | NAD + 1-Naphthalenemethanol <=> H+ + NADH + 1-Naphthaldehyde | cytosol | 1.1.1.1 | CP102280_1_1227 or CP102280_1_1331 or CP102280_1_1912 or CP102280_1_2056 or CP102280_1_402 or CP102280_1_472 | -
(2-naphthyl)methanol:NAD+ oxidoreductase | NAD + (2-Naphthyl)methanol <=> H+ + NADH + 2-Naphthaldehyde | cytosol | 1.1.1.1 | CP102280_1_1227 or CP102280_1_1331 or CP102280_1_1912 or CP102280_1_2056 or CP102280_1_402 or CP102280_1_472 | -
Trichloroethanol:NAD+ oxidoreductase | H+ + NADH + Chloral hydrate => H2O + NAD + Trichloroethanol | cytosol | 1.1.1.1 | CP102280_1_1227 or CP102280_1_1331 or CP102280_1_1912 or CP102280_1_2056 or CP102280_1_402 or CP102280_1_472 | -
alcophosphamide:NAD+ oxidoreductase | H+ + NADH + Aldophosphamide <=> NAD + Alcophosphamide | cytosol | 1.1.1.1 | CP102280_1_1227 or CP102280_1_1331 or CP102280_1_1912 or CP102280_1_2056 or CP102280_1_402 or CP102280_1_472 | -
2-phenyl-1,3-propanediol monocarbamate:NAD+ oxidoreductase | NAD + 2-Phenyl-1,3-propanediol monocarbamate <=> H+ + NADH + 3-Carbamoyl-2-phenylpropionaldehyde | cytosol | 1.1.1.1 | CP102280_1_1227 or CP102280_1_1331 or CP102280_1_1912 or CP102280_1_2056 or CP102280_1_402 or CP102280_1_472 | -
4-hydroxy-5-phenyltetrahydro-1,3-oxazin-2-one:NAD+ oxidoreductase | NAD + 4-Hydroxy-5-phenyltetrahydro-1,3-oxazin-2-one <=> H+ + NADH + 5-Phenyl-1,3-oxazinane-2,4-dione | cytosol | 1.1.1.1 | CP102280_1_1227 or CP102280_1_1331 or CP102280_1_1912 or CP102280_1_2056 or CP102280_1_402 or CP102280_1_472 | -
trans-3-Chloro-2-propene-1-ol:NAD+ oxidoreductase | NAD + trans-3-Chloro-2-propene-1-ol <=> H+ + NADH + 3-Chloroallyl aldehyde | cytosol | 1.1.1.1 | CP102280_1_1227 or CP102280_1_1331 or CP102280_1_1912 or CP102280_1_2056 or CP102280_1_402 or CP102280_1_472 | -
cis-3-Chloro-2-propene-1-ol:NAD+ oxidoreductase | NAD + cis-3-Chloro-2-propene-1-ol <=> H+ + NADH + cis-3-Chloroallyl aldehyde | cytosol | 1.1.1.1 | CP102280_1_1227 or CP102280_1_1331 or CP102280_1_1912 or CP102280_1_2056 or CP102280_1_402 or CP102280_1_472 | -

Genes: CP102280_1_472, CP102280_1_1227, CP102280_1_1331, CP102280_1_1912, CP102280_1_2056, CP102280_1_402, CP102280_1_159, CP102280_1_34

Subsystem: ethanol degradation I